# Monobactam biosynthesis - Lactococcus lactis subsp. lactis Il1403
KEGG pathway lla00261
Organism: Lactococcus lactis subsp. lactis Il1403 (Prokaryotes > Bacteria > Bacilli > Lactococcus)
Derived from the reference map by orthology, which does not show that the pathway is active here.
Class: Metabolism > Biosynthesis of other secondary metabolites

## Reactions
- L-Aspartate => 4-Phospho-L-aspartate. ATP + L-Aspartate <=> ADP + 4-Phospho-L-aspartate (R00480, EC 2.7.2.4). Catalysed by aspartate kinase: thrA (L0097).
- Pyruvate + L-Aspartate 4-semialdehyde => (2S,4S)-4-Hydroxy-2,3,4,5-tetrahydrodipicolinate. L-Aspartate 4-semialdehyde + Pyruvate <=> (2S,4S)-4-Hydroxy-2,3,4,5-tetrahydrodipicolinate + H2O (R10147, EC 4.3.3.7). Catalysed by 4-hydroxy-tetrahydrodipicolinate synthase: dapA (L0093).
- (2S,4S)-4-Hydroxy-2,3,4,5-tetrahydrodipicolinate => 2,3,4,5-Tetrahydrodipicolinate. 2,3,4,5-Tetrahydrodipicolinate + NAD+ + H2O <=> (2S,4S)-4-Hydroxy-2,3,4,5-tetrahydrodipicolinate + NADH + H+ (R04198, EC 1.17.1.8). Catalysed by 4-hydroxy-tetrahydrodipicolinate reductase: dapB (L0094).
- (2S,4S)-4-Hydroxy-2,3,4,5-tetrahydrodipicolinate => 2,3,4,5-Tetrahydrodipicolinate. 2,3,4,5-Tetrahydrodipicolinate + NADP+ + H2O <=> (2S,4S)-4-Hydroxy-2,3,4,5-tetrahydrodipicolinate + NADPH + H+ (R04199, EC 1.17.1.8). Catalysed by 4-hydroxy-tetrahydrodipicolinate reductase: dapB.

## Other genes on the map
- asd (L66199): aspartate-semialdehyde dehydrogenase [K00133; EC 1.2.1.11]
